Transport reactions in Homo sapiens (part 7 of 9)
Subsystem of model_modified (SysBioChalmers/EnzymeConstrained_humanModels), a genome-scale metabolic model of Homo sapiens. It holds 1760 reactions and 344 genes.

reaction | equation | compartment | EC | gene rule | PMID
HMR_5251 | PC-LD pool [lysosome] -> PC-LD pool [endoplasmic reticulum] | several | - | - | -
HMR_0461 | PC-LD pool [cytosol] <-> PC-LD pool [endoplasmic reticulum] | several | - | PCTP | -
HMR_7284 | [protein]-L-asparagine [lysosome] <-> [protein]-L-asparagine [endoplasmic reticulum] | several | - | - | -
HMR_0731 | ceramide pool [cytosol] -> ceramide pool [Golgi apparatus] | several | - | CERT1 | -
HMR_0734 | PC-LD pool [cytosol] <-> PC-LD pool [Golgi apparatus] | several | - | - | -
HMR_0918 | UDP-galactose [cytosol] + UMP [Golgi apparatus] <-> UDP-galactose [Golgi apparatus] + UMP [cytosol] | several | - | SLC35A3 or SLC35D2 or SLC35B4 or SLC35D2-HSD17B3 | -
HMR_7715: HMR 7715 | UMP [cytosol] <-> UMP [lysosome] | several | - | - | -
HMR_4125 | UDP-xylose [cytosol] + UMP [Golgi apparatus] <-> UDP-xylose [Golgi apparatus] + UMP [cytosol] | several | - | SLC35B4 | -
HMR_7204 | UDP-glucuronate [cytosol] + UMP [Golgi apparatus] <-> UDP-glucuronate [Golgi apparatus] + UMP [cytosol] | several | - | - | -
HMR_7433 | UDP-N-acetyl-D-galactosamine [cytosol] + UMP [Golgi apparatus] <-> UDP-N-acetyl-D-galactosamine [Golgi apparatus] + UMP [cytosol] | several | - | SLC35A2 | -
HMR_7434 | UDP-N-acetylglucosamine [cytosol] + UMP [Golgi apparatus] <-> UDP-N-acetylglucosamine [Golgi apparatus] + UMP [cytosol] | several | - | SLC35D2 or SLC35D2-HSD17B3 | -
HMR_4880 | UDP-glucuronate [cytosol] + UMP [endoplasmic reticulum] <-> UDP-glucuronate [endoplasmic reticulum] + UMP [cytosol] | several | - | SLC35D1 | 9759482
HMR_1916: HMR 1916 | cholesterol [cytosol] <-> cholesterol [Golgi apparatus] | several | - | HDLBP or NPC1 | -
HMR_4892 | H2O [cytosol] <-> H2O [Golgi apparatus] | several | - | - | -
HMR_7201 | Xyl-L-Ser-[protein] [endoplasmic reticulum] -> Xyl-L-Ser-[protein] [Golgi apparatus] | several | - | - | -
HMR_7693 | CMP [Golgi apparatus] + CMP-N-acetylneuraminate [cytosol] <-> CMP [cytosol] + CMP-N-acetylneuraminate [Golgi apparatus] | several | - | SLC35A1 | -
HMR_7733 | GDP-L-fucose [cytosol] + GMP [Golgi apparatus] <-> GDP-L-fucose [Golgi apparatus] + GMP [cytosol] | several | - | SLC35C1 | -
HMR_7727: HMR 7727 | GMP [cytosol] <-> GMP [lysosome] | several | - | - | -
HMR_7740 | PAPS [cytosol] <-> PAPS [Golgi apparatus] | several | - | SLC35B2 | -
HMR_7743 | GDP [cytosol] + H+ [cytosol] <-> GDP [Golgi apparatus] + H+ [Golgi apparatus] | several | - | KPNA6 or XPO7 or XPO6 | -
HMR_8084: HMR 8084 | cGMP [cytosol] <-> cGMP [Golgi apparatus] | several | - | - | -
HMR_8086: HMR 8086 | cAMP [cytosol] <-> cAMP [Golgi apparatus] | several | - | - | -
HMR_8146 | glucosylceramide pool [cytosol] <-> glucosylceramide pool [Golgi apparatus] | several | - | CERT1 | -
HMR_8193 | N-acetylgalactosamine [cytosol] <-> N-acetylgalactosamine [Golgi apparatus] | several | - | - | -
HMR_8199 | alpha-GalNAc-globoside [cytosol] <-> alpha-GalNAc-globoside [Golgi apparatus] | several | - | - | -
HMR_8207 | sulfatide galactocerebroside [cytosol] <-> sulfatide galactocerebroside [Golgi apparatus] | several | - | - | -
HMR_8793 | PAP [Golgi apparatus] -> PAP [cytosol] | several | - | - | -
HMR_8834 | Pi [Golgi apparatus] -> Pi [cytosol] | several | - | - | -
HMR_7432: HMR 7432 | [protein]-L-serine [Golgi apparatus] <-> [protein]-L-serine [lysosome] | several | - | - | -
HMR_7198: HMR 7198 | [protein]-L-serine [lysosome] <-> [protein]-L-serine [endoplasmic reticulum] | several | - | - | -
HMR_7307 | (alpha-D-mannosyl)8-beta-D-mannosyl-diacetylchitobiosyl-L-asparagine (protein) [endoplasmic reticulum] -> (alpha-D-mannosyl)8-beta-D-mannosyl-diacetylchitobiosyl-L-asparagine (protein) [Golgi apparatus] | several | - | - | -
HMR_0664 | TAG-LD pool [cytosol] <-> TAG-LD pool [endoplasmic reticulum] | several | - | DAGLA or DAGLB | 10856719
HMR_0730 | ceramide pool [cytosol] <-> ceramide pool [endoplasmic reticulum] | several | - | VAPA or CERT1 or VAPB or CSNK1G2 or PPM1L | 10856719
HMR_0768 | glucosylceramide pool [cytosol] -> glucosylceramide pool [endoplasmic reticulum] | several | - | CERT1 | 10856719
HMR_1392: Prostaglandin-Endoperoxide Synthase | 2 H+ [cytosol] + prostaglandin G1 [cytosol] <-> H2O [endoplasmic reticulum] + prostaglandin H1 [cytosol] | several | 1.14.99.1 | PTGS2 or PTGS1 | -
HMR_1672 | 7alpha-hydroxycholest-4-en-3-one [cytosol] <-> 7alpha-hydroxycholest-4-en-3-one [endoplasmic reticulum] | several | - | - | 12543708
HMR_4765 | bilirubin [cytosol] <-> bilirubin [endoplasmic reticulum] | several | - | - | 12883891, 12856180, 11023036, 1554704, 18021224, 4553030, 793184, 8725559, 8781017, 12739169
HMR_4856 | glucose-6-phosphate [cytosol] <-> glucose-6-phosphate [endoplasmic reticulum] | several | - | GPI or SLC37A4 | 11879177, 12062448
HMR_4878 | UDP-glucose [cytosol] <-> UDP-glucose [endoplasmic reticulum] | several | - | - | 7050120
HMR_4881 | UDP-N-acetylglucosamine [cytosol] + UMP [endoplasmic reticulum] -> UDP-N-acetylglucosamine [endoplasmic reticulum] + UMP [cytosol] | several | - | SLC35D2 or SLC35D2-HSD17B3 | 12759756, 17466261, 9759482
HMR_4894 | O2 [cytosol] <-> O2 [endoplasmic reticulum] | several | - | - | -
HMR_4906 | ADP [endoplasmic reticulum] + ATP [cytosol] -> ADP [cytosol] + ATP [endoplasmic reticulum] | several | - | NME1-NME2 or NME3 or NME4 or NME7 or AK9 or NME6 or NME1 or NME2 | 1459, 18406340, 8132483, 14598172
HMR_6385: HMR 6385 | UDP-galactose [cytosol] + UMP [endoplasmic reticulum] -> UDP-galactose [endoplasmic reticulum] + UMP [cytosol] | several | - | SLC35A2 | 12759756
HMR_6386 | glucose-6-phosphate [cytosol] + Pi [endoplasmic reticulum] -> glucose-6-phosphate [endoplasmic reticulum] + Pi [cytosol] | several | - | SLC37A4 | 12811562
HMR_6629: HMR 6629 | retinol [cytosol] <-> retinol [endoplasmic reticulum] | several | - | - | -
HMR_7262 | dolichol [cytosol] <-> dolichol [endoplasmic reticulum] | several | - | - | -
HMR_7272 | dolichyl-phosphate-D-mannose [cytosol] -> dolichyl-phosphate-D-mannose [endoplasmic reticulum] | several | - | - | -
HMR_7273 | G00006 [cytosol] -> G00006 [endoplasmic reticulum] | several | - | - | -
HMR_7789 | FADH2 [cytosol] -> FADH2 [endoplasmic reticulum] | several | - | - | -
HMR_7963 | estrone-glucuronide [cytosol] <-> estrone-glucuronide [endoplasmic reticulum] | several | - | - | -
HMR_7966 | androsterone-glucuronide [cytosol] <-> androsterone-glucuronide [endoplasmic reticulum] | several | - | - | -
HMR_7981 | etiocholan-3alpha-ol-17-one 3-glucuronide [cytosol] <-> etiocholan-3alpha-ol-17-one 3-glucuronide [endoplasmic reticulum] | several | - | - | -
HMR_7985 | 16-glucuronide-estriol [cytosol] <-> 16-glucuronide-estriol [endoplasmic reticulum] | several | - | - | -
HMR_7989 | 5alpha-dihydrotestosterone-glucuronide [cytosol] <-> 5alpha-dihydrotestosterone-glucuronide [endoplasmic reticulum] | several | - | - | -
HMR_8058 | ebastine [cytosol] <-> ebastine [endoplasmic reticulum] | several | - | - | -
HMR_8234 | sphingosine-1-phosphate [cytosol] <-> sphingosine-1-phosphate [endoplasmic reticulum] | several | - | - | -
HMR_8239 | sphinganine-1-phosphate [cytosol] <-> sphinganine-1-phosphate [endoplasmic reticulum] | several | - | - | -
HMR_8350 | D-glucurono-6,3-lactone [cytosol] <-> D-glucurono-6,3-lactone [endoplasmic reticulum] | several | - | - | -
HMR_8851 | testosterone glucuronide [cytosol] <-> testosterone glucuronide [endoplasmic reticulum] | several | - | - | -
HMR_8855 | thromboxane A2 [cytosol] <-> thromboxane A2 [endoplasmic reticulum] | several | - | - | -
HMR_8915 | leukotriene B4 [cytosol] <-> leukotriene B4 [endoplasmic reticulum] | several | - | - | -
HMR_9177: HMR 9177 | etiocholanolone [cytosol] <-> etiocholanolone [endoplasmic reticulum] | several | - | - | -
HMR_9732 | glycophosphatidylinositol-(GPI)-anchored-protein-precursor [endoplasmic reticulum] <-> glycophosphatidylinositol-(GPI)-anchored-protein-precursor [cytosol] | several | - | - | -
HMR_9731 | glycophosphatidylinositol-(GPI)-anchored-protein-precursor [cytosol] <-> glycophosphatidylinositol-(GPI)-anchored-protein-precursor [extracellular] | several | - | - | -
5ADTSTSTERONEGLCte: Glucuronidated Compound Transport | 5alpha-dihydrotestosterone-glucuronide [cytosol] + ATP [cytosol] + H2O [cytosol] -> 5alpha-dihydrotestosterone-glucuronide [extracellular] + ADP [cytosol] + H+ [cytosol] + Pi [cytosol] | several | - | ABCC1 | -
5HTRPVESSEC: 5-Hydroxy-L-Tryptophan Secretion via Secretory Vesicle (ATP Driven) | 5-hydroxy-L-tryptophan [cytosol] + ATP [cytosol] + H2O [cytosol] -> 5-hydroxy-L-tryptophan [extracellular] + ADP [cytosol] + H+ [cytosol] + Pi [cytosol] | several | 1.13.11.52 | SLC18A2 | 12827358, 15383652
ACCOAtr: Acetyl Coenzyme A Transport | acetyl-CoA [cytosol] <-> acetyl-CoA [endoplasmic reticulum] | several | - | SLC33A1 | -
ADRNLPVESSEC: Adrenaline Secretion via Secretory Vesicle (ATP Driven) | adrenaline [cytosol] + ATP [cytosol] + H2O [cytosol] -> ADP [cytosol] + adrenaline [extracellular] + H+ [cytosol] + Pi [cytosol] | several | - | SLC18A2 | 12827358, 15383652
AHANDROSTANGLCte: Glucuronidated Compound Transport | ATP [cytosol] + etiocholan-3alpha-ol-17-one 3-glucuronide [cytosol] + H2O [cytosol] -> ADP [cytosol] + etiocholan-3alpha-ol-17-one 3-glucuronide [extracellular] + H+ [cytosol] + Pi [cytosol] | several | 2.6.1.44 | ABCC1 | -
ANDRSTRNGLCte: Glucuronidated Compound Transport | androsterone-glucuronide [cytosol] + ATP [cytosol] + H2O [cytosol] -> ADP [cytosol] + androsterone-glucuronide [extracellular] + H+ [cytosol] + Pi [cytosol] | several | 3.2.1.1 | ABCC1 | -
ATPasel: V-Type ATPase, H+ Transporting, Lysosomal | ATP [cytosol] + H2O [cytosol] -> ADP [cytosol] + H+ [lysosome] + Pi [cytosol] | several | 3.6.3.14 | ((ATP6V0A1 and ATP6V0E1 and ATP6V0B and ATP6V0D1 and ATP6V0C) or (TCIRG1 and ATP6V0E1 and ATP6V0B and ATP6V0D1 and ATP6V0C) or (ATP6V0E1 and ATP6V0B and ATP6V0D1 and ATP6V0A2 and ATP6V0C)) and ((ATP6V1H and ATP6V1D and ATP6V1A and ATP6V1B1 and ATP6V1F and ATP6V1G1 and ATP6V1C1 and ATP6V1E2) or (ATP6V1H and ATP6V1D and ATP6V1A and ATP6V1F and ATP6V1G1 and ATP6V1C2 and ATP6V1B2 and ATP6V1E2) or (ATP6V1H and ATP6V1D and ATP6V1A and ATP6V1F and ATP6V1E1 and ATP6V1G1 and ATP6V1B2 and ATP6V1C1) or (ATP6V1H and ATP6V1D and ATP6V1A and ATP6V1B1 and ATP6V1F and ATP6V1E1 and ATP6V1G1 and ATP6V1C1) or (ATP6V1H and ATP6V1D and ATP6V1A and ATP6V1B1 and ATP6V1F and ATP6V1G1 and ATP6V1C2 and ATP6V1E2) or (ATP6V1H and ATP6V1D and ATP6V1A and ATP6V1B1 and ATP6V1F and ATP6V1E1 and ATP6V1G1 and ATP6V1C2) or (ATP6V1H and ATP6V1D and ATP6V1A and ATP6V1F and ATP6V1E1 and ATP6V1G1 and ATP6V1C2 and ATP6V1B2) or (ATP6V1H and ATP6V1D and ATP6V1A and ATP6V1F and ATP6V1G1 and ATP6V1B2 and ATP6V1C1 and ATP6V1E2)) | 10224039, 12628346
BILDGLCURte: Bilirubin Beta-Diglucuronide Transport Mdr | ATP [cytosol] + bilirubin-bisglucuronoside [cytosol] + H2O [cytosol] -> ADP [cytosol] + bilirubin-bisglucuronoside [extracellular] + H+ [cytosol] + Pi [cytosol] | several | - | ABCC1 or ABCC3 | -
BILDGLCURtr: Glucuronidated Compound Transport | bilirubin-bisglucuronoside [cytosol] <-> bilirubin-bisglucuronoside [endoplasmic reticulum] | several | - | - | -
HMR_1895 | ATP [endoplasmic reticulum] + bilirubin-bisglucuronoside [endoplasmic reticulum] + H2O [endoplasmic reticulum] -> ADP [endoplasmic reticulum] + bilirubin-bisglucuronoside [extracellular] + Pi [endoplasmic reticulum] | several | - | ABCC1 | 16983557, 16847695
r0813: ATP-Binding Cassette (ABC) Tcdb:3.A.1.208.9 | ATP [endoplasmic reticulum] + bilirubin-bisglucuronoside [endoplasmic reticulum] + H2O [endoplasmic reticulum] -> ADP [endoplasmic reticulum] + bilirubin-bisglucuronoside [extracellular] + H+ [endoplasmic reticulum] + Pi [endoplasmic reticulum] | several | 1.14.13.70 | ABCC3 | 16847695, 16983557
BTNt3i: Biotin Transport via Sodium Symport | ATP [cytosol] + biotin [extracellular] + H2O [cytosol] + Na+ [extracellular] -> ADP [cytosol] + biotin [cytosol] + H+ [cytosol] + Na+ [cytosol] + Pi [cytosol] | several | - | SLC5A6 | 10329687, 10334869, 12646417, 15561972, 9516450
DGCHOLte: Bile Acid Intracellular Transport | glycochenodeoxycholate [extracellular] <-> glycochenodeoxycholate [cytosol] | several | 1.14.19.1 | - | -
ESTRIOLGLCte: Glucuronidated Compound Transport | 16-glucuronide-estriol [cytosol] + ATP [cytosol] + H2O [cytosol] -> 16-glucuronide-estriol [extracellular] + ADP [cytosol] + H+ [cytosol] + Pi [cytosol] | several | 2.7.7.14 | ABCC1 | -
ESTRONEGLCt: ABC Transporter | ATP [cytosol] + estrone-glucuronide [cytosol] + H2O [cytosol] -> ADP [cytosol] + estrone-glucuronide [extracellular] + H+ [cytosol] + Pi [cytosol] | several | - | ABCC3 | 11850532, 9738950, 9813153
FRDPtr: Lipid, Flip-Flop Intracellular Transport | farnesyl-PP [peroxisome] <-> farnesyl-PP [endoplasmic reticulum] | several | 6.3.2.17 | - | 12121718, 12840657, 14713247
HISTAVESSEC: Histamine Secretion via Secretory Vesicle (ATP Driven) | ATP [cytosol] + H2O [cytosol] + histamine [cytosol] -> ADP [cytosol] + H+ [cytosol] + histamine [extracellular] + Pi [cytosol] | several | 2.7.1.1 | SLC18A2 | 12827358, 15383652
LIPOti: Transport of Lipoate  via Sodium Symport | ATP [cytosol] + H2O [cytosol] + lipoic acid [extracellular] + Na+ [extracellular] -> ADP [cytosol] + H+ [cytosol] + lipoic acid [cytosol] + Na+ [cytosol] + Pi [cytosol] | several | - | SLC5A6 | 10329687, 10334869, 12646417, 15561972, 9516450
NaKt: Na+/K+ Exchanging ATPase | ATP [cytosol] + H2O [cytosol] + K+ [extracellular] + Na+ [cytosol] -> ADP [cytosol] + H+ [cytosol] + K+ [cytosol] + Na+ [extracellular] + Pi [cytosol] | several | 3.6.3.9 | (ATP1B1 and ATP1A1) or (ATP1B3 and ATP1A1) | 10456317, 8833915, 9159180
NAt: Sodium Transport (Uniport) | Na+ [extracellular] <-> Na+ [cytosol] | several | - | SLC5A1 or SLC5A3 | 10893432, 11024018, 11034615, 12679487, 12748858, 1372904, 15546855, 2490366, 7537337, 7789985, 8063771, 8559252, 8806637, 9341168
NAt5: Sodium/Ammonium Proton Antiporter | Na+ [cytosol] + NH4+ [extracellular] <-> Na+ [extracellular] + NH4+ [cytosol] | several | - | SLC9A1 | 10444453, 12845533, 2536298, 2581505, 7631746, 8199403, 8595899
PCt: Phosphatidylcholine Transporter | ATP [cytosol] + H2O [cytosol] + PC-LD pool [cytosol] -> ADP [cytosol] + H+ [cytosol] + PC-LD pool [extracellular] + Pi [cytosol] | several | - | ABCA1 | 11826283, 7912658
PEFLIPm: Phosphatidylethanolamine Flippase | ATP [cytosol] + H2O [cytosol] + PE-LD pool [cytosol] -> ADP [cytosol] + H+ [cytosol] + PE-LD pool [mitochondria] + Pi [cytosol] | several | 3.6.3.1 | ATP8A1 | 10198212, 10856717, 11353404
PHYTt: Fatty Acid Transport via Diffusion | Phytanate [extracellular] <-> Phytanate [cytosol] | several | 1.14.99.1 | - | -
PIter: Phosphate Transport, Endoplasmic Reticulum | Pi [endoplasmic reticulum] <-> Pi [cytosol] | several | - | SLC37A4 | 11879177
PNTOt5: Pantothenate Sodium Symporter Ii | ATP [cytosol] + H2O [cytosol] + Na+ [extracellular] + pantothenate [extracellular] -> ADP [cytosol] + H+ [cytosol] + Na+ [cytosol] + pantothenate [cytosol] + Pi [cytosol] | several | - | SLC5A6 | 10329687, 10334869, 12646417, 15561972, 9516450
PRISTANALtx: Transport of Pristanal, Peroxisomal | 2(S)-pristanal [peroxisome] <-> 2(S)-pristanal [cytosol] | several | - | - | -
PROSTGE1t3: Prostaglandine E1 Transport (ATP-Dependent) | ATP [cytosol] + H2O [cytosol] + prostaglandin E1 [cytosol] -> ADP [cytosol] + H+ [cytosol] + Pi [cytosol] + prostaglandin E1 [extracellular] | several | 2.8.2.2 | ABCC4 | 11447229, 12637526, 12835412
PSFLIPm: Phosphatidylserine Flippase | ATP [cytosol] + H2O [cytosol] + PS-LD pool [cytosol] -> ADP [cytosol] + H+ [cytosol] + Pi [cytosol] + PS-LD pool [mitochondria] | several | - | ATP8A1 | 10198212, 10856717, 11353404
RTOTAL2t: Rtotal2 Transport | R Total 2 Position [extracellular] <-> R Total 2 Position [cytosol] | several | 1.7.14.1 | - | 14598172
Ser_Thrtg: Ser/Thr Transport (from Golgi to Lysosome) | Protein-Linked Serine Or Threonine Residue (O-Glycosylation Site) [Golgi apparatus] <-> Protein-Linked Serine Or Threonine Residue (O-Glycosylation Site) [lysosome] | several | - | - | 10811962, 11161786
THMPPtm: Thiamine Diphosphate Transport in via Anion Antiport, Mitochondria | 2 H2O [mitochondria] + thiamin-PP [cytosol] -> 2 H2O [cytosol] + thiamin-PP [mitochondria] | several | - | - | 12014993
THMTPt: Thiamine Triphosphate Transport in via Anion Antiport | 3 H2O [extracellular] + thiamin-PPP [cytosol] -> 3 H2O [cytosol] + thiamin-PPP [extracellular] | several | - | SLC19A1 | 10542220, 14770311
TSTSTERONEGLCte: Glucuronidated Compound Transport | ATP [cytosol] + H2O [cytosol] + testosterone glucuronide [cytosol] -> ADP [cytosol] + H+ [cytosol] + Pi [cytosol] + testosterone glucuronide [extracellular] | several | 1.8.1.9 | ABCC1 | -
XOLTRI27te: 27 Trihydroxy Cholesterol Transport | cholest-5-ene-3beta,7alpha,27-triol [cytosol] <-> cholest-5-ene-3beta,7alpha,27-triol [extracellular] | several | - | - | -
r1531: ATP-Binding Cassette (ABC) Tcdb:3.A.1.208.15 | ATP [cytosol] + glutathionyl-leukotriene C4 [cytosol] + H2O [cytosol] -> ADP [cytosol] + glutathionyl-leukotriene C4 [extracellular] + H+ [cytosol] + Pi [cytosol] | several | 2.3.1.86 | ABCC5 | 16858612
r1532: ATP-Binding Cassette (ABC) Tcdb:3.A.1.208.15 | ATP [cytosol] + H2O [cytosol] + S-glutathionyl-2-4-dinitrobenzene [cytosol] -> ADP [cytosol] + H+ [cytosol] + Pi [cytosol] + S-glutathionyl-2-4-dinitrobenzene [extracellular] | several | 2.3.1.86 | ABCC5 | 16858612
r1533: ATP-Binding Cassette (ABC) Tcdb:3.A.1.208.15 | ATP [cytosol] + H2O [cytosol] + S-glutathionyl-ethacrynic acid [cytosol] -> ADP [cytosol] + H+ [cytosol] + Pi [cytosol] + S-glutathionyl-ethacrynic acid [extracellular] | several | 2.3.1.86 | ABCC5 | 16858612
r2499: ATP-Binding Cassette (ABC) Tcdb:3.A.1.203.3 | ATP [cytosol] + H2O [cytosol] + propanoyl-CoA [cytosol] -> ADP [cytosol] + H+ [cytosol] + Pi [cytosol] + propanoyl-CoA [peroxisome] | several | - | ABCD1 | 18619829
r2501: ATP-Binding Cassette (ABC) Tcdb:3.A.1.203.3 | ATP [cytosol] + choloyl-CoA [cytosol] + H2O [cytosol] -> ADP [cytosol] + choloyl-CoA [peroxisome] + H+ [cytosol] + Pi [cytosol] | several | - | ABCD1 | 18619829
r2517: ATP-Binding Cassette (ABC) Tcdb:3.A.1.203.1 | 3alpha,7alpha,12alpha-trihydroxy-5beta-cholestanate [cytosol] + ATP [cytosol] + H2O [cytosol] -> 3alpha,7alpha,12alpha-trihydroxy-5beta-cholestanate [peroxisome] + ADP [cytosol] + H+ [cytosol] + Pi [cytosol] | several | - | ABCD3 | 17173541
r2518: ATP-Binding Cassette (ABC) Tcdb:3.A.1.203.1 | 3alpha,7alpha-dihydroxy-5beta-cholestanate [cytosol] + ATP [cytosol] + H2O [cytosol] -> 3alpha,7alpha-dihydroxy-5beta-cholestanate [peroxisome] + ADP [cytosol] + H+ [cytosol] + Pi [cytosol] | several | - | ABCD3 | 17173541
PIt8: Phosphate Transport In/Out via Na+ Symporter | 1.5 Na+ [extracellular] + Pi [extracellular] <-> 1.5 Na+ [cytosol] + Pi [cytosol] | several | - | SLC20A1 or SLC20A2 | 12759754
C2tcx: Transport of Acetylcarnitine from Peroxisomes to Cytosol | O-acetylcarnitine [peroxisome] <-> O-acetylcarnitine [cytosol] | several | - | SLC25A20 | -
ACRNtm: O-Acetylcarnintine Transport into Mitochondria via Diffusion | O-acetylcarnitine [cytosol] <-> O-acetylcarnitine [mitochondria] | several | 3.1.3.2 | SLC25A20 | 14598172, 977593
ACRNte: Transport of O-Acetylcarnitine | Na+ [cytosol] + O-acetylcarnitine [cytosol] <-> Na+ [extracellular] + O-acetylcarnitine [extracellular] | several | - | SLC22A5 | -
C9BRxtc: Transport of Dimethylnonanoylcarnitine from Peroxisomes to Cytosol | 4,8-dimethylnonanoylcarnitine [peroxisome] <-> 4,8-dimethylnonanoylcarnitine [cytosol] | several | - | SLC25A20 | -
PRISTCOAtcx: Transport of Pristanoylcoa from Cytosol to Peroxisomes. | ATP [cytosol] + H2O [cytosol] + Pristanoyl Coenzyme A [cytosol] -> ADP [cytosol] + H+ [cytosol] + Pi [cytosol] + Pristanoyl Coenzyme A [peroxisome] | several | - | ABCD3 | 11356164
SCP21cx: Transport of Phytanoylcoa from Cytosol to Peroxisomes. | ATP [cytosol] + H2O [cytosol] + phytanoyl-CoA [cytosol] -> ADP [cytosol] + H+ [cytosol] + phytanoyl-CoA [peroxisome] + Pi [cytosol] | several | - | ABCD3 | 11356164
STCOATxc: Transport of Stearoyl Coenzyme A from Cytosol to Peroxisomes | ATP [cytosol] + H2O [cytosol] + stearoyl-CoA [cytosol] -> ADP [cytosol] + H+ [cytosol] + Pi [cytosol] + stearoyl-CoA [peroxisome] | several | - | ABCD1 | -
STRDNCCOAtxc: Transport of Stearidonylcoa into Peroxisomes. | (6Z,9Z,12Z,15Z)-octadecatetraenoyl-CoA [cytosol] + ATP [cytosol] + H2O [cytosol] -> ADP [cytosol] + H+ [cytosol] + Pi [cytosol] + (6Z,9Z,12Z,15Z)-octadecatetraenoyl-CoA [peroxisome] | several | - | ABCD1 | -
ASCBSVCTtc: Transport of L-Ascorbate by Svct1 Or Svct2 Transporter | ascorbate [extracellular] + ATP [cytosol] + H2O [cytosol] + 2 Na+ [extracellular] -> ADP [cytosol] + ascorbate [cytosol] + H+ [cytosol] + 2 Na+ [cytosol] + Pi [cytosol] | several | - | SLC23A2 or SLC23A1 | 18094143, 11396616, 17222174
BALAPAT1tc: Transport of Beta Alanine by Pat1 in Renal And Intestinal Cells | beta-alanine [extracellular] + H+ [extracellular] -> beta-alanine [cytosol] + H+ [cytosol] | several | - | SLC36A1 | 17123464, 18400692, 15345686, 18195088
HIShPTtc: Transport of L-Histidine by Hpt3 Or Hpt4 Peptide Transporters | H+ [lysosome] + histidine [lysosome] -> H+ [cytosol] + histidine [cytosol] | several | - | SLC15A4 | 16289537, 12905028, 17681807
PEHSFABPe: Transport of Lysophosphatidylethanolamine | 2 PE-LD pool [cytosol] <-> 2 PE-LD pool [endoplasmic reticulum] | several | - | FABP1 | 9555061, 9054409, 9082452
TAUPAT1c: Transport of Taurine by Pat1 | H+ [extracellular] + taurine [extracellular] -> H+ [cytosol] + taurine [cytosol] | several | - | SLC36A1 | 19074966, 18195088, 18400692, 15345686, 17123464
BTNt3ile: Biotin Transport via Sodium Symport | ATP [cytosol] + biotin [extracellular] + H2O [cytosol] + 2 Na+ [extracellular] -> ADP [cytosol] + biotin [cytosol] + H+ [cytosol] + 2 Na+ [cytosol] + Pi [cytosol] | several | - | SLC5A6 | -
FMNALKPle: Acid Phosphatase (FMN), Extracellular | H2O + FMN -> Pi + riboflavin | extracellular | - | ACP1 | -
RIBFLVt3: Riboflavin Transport (ATP Dependent) | ATP [cytosol] + H2O [cytosol] + riboflavin [extracellular] -> ADP [cytosol] + H+ [cytosol] + Pi [cytosol] + riboflavin [cytosol] | several | - | SLC52A3 | 8304455
RIBFLVte: Secretion of Riboflavin | ATP [cytosol] + H2O [cytosol] + riboflavin [cytosol] -> ADP [cytosol] + H+ [cytosol] + Pi [cytosol] + riboflavin [extracellular] | several | - | SLC52A2 | 21854757, 20463145
PNTOt5le: Pantothenate Sodium Symporter Ii | ATP [cytosol] + H2O [cytosol] + 2 Na+ [extracellular] + pantothenate [extracellular] -> ADP [cytosol] + H+ [cytosol] + 2 Na+ [cytosol] + pantothenate [cytosol] + Pi [cytosol] | several | - | SLC5A6 | -
RTOTAL2FATPc: Uptake of Rtotal2 | ATP [cytosol] + CoA [cytosol] + R Total 2 Position [extracellular] -> AMP [cytosol] + PPi [cytosol] + R Total 2 Coenzyme A [cytosol] | several | - | SLC27A4 | 10518211, 20086080, 12856180
RTOTAL3FATPc: Uptake of Rtotal3 | ATP [cytosol] + CoA [cytosol] + R Total 3 Position [extracellular] -> AMP [cytosol] + PPi [cytosol] + R Total 3 Coenzyme A [cytosol] | several | - | SLC27A4 | 10518211, 20086080, 12856180
RTOTALFATPc: Uptake of Rtotal | ATP [cytosol] + CoA [cytosol] + R Total [extracellular] -> AMP [cytosol] + PPi [cytosol] + R Total Coenzyme A [cytosol] | several | - | SLC27A4 | 10518211, 20086080, 12856180
q10tm: Transport of Ubiquinone into Mitochondria | ubiquinone [cytosol] <-> ubiquinone [mitochondria] | several | - | - | -
CYST_Ltr: Transport of Cystine | L-cystathionine [extracellular] <-> L-cystathionine [cytosol] | several | - | - | -
PHEMEABCte: Heme Transport by ABCg2 | ATP [cytosol] + H2O [cytosol] + heme [cytosol] -> ADP [cytosol] + H+ [cytosol] + heme [extracellular] + Pi [cytosol] | several | - | ABCG2 | -
CAMPt: CAMP Transport (ATP-Dependent) | ATP [cytosol] + cAMP [cytosol] + H2O [cytosol] -> ADP [cytosol] + cAMP [extracellular] + H+ [cytosol] + Pi [cytosol] | several | - | ABCC5 or ABCC4 | 11447229, 12637526, 12835412, 14507663, 15631998
CGMPt: CGMP Transport (ATP-Dependent) | ATP [cytosol] + cGMP [cytosol] + H2O [cytosol] -> ADP [cytosol] + cGMP [extracellular] + H+ [cytosol] + Pi [cytosol] | several | - | ABCC5 or ABCC4 | 11447229, 12637526, 12835412, 14507663, 15631998
PCRNte: Transport of O-Propanoylcarnitine | Na+ [cytosol] + O-propanoylcarnitine [cytosol] -> Na+ [extracellular] + O-propanoylcarnitine [extracellular] | several | - | SLC22A5 | -
LNELDCCRNte: Transport of 6Z,9Z-Octadecadienoylcarnitine | (6Z,9Z)-octadecadienoylcarnitine [cytosol] + Na+ [cytosol] -> Na+ [extracellular] + (6Z,9Z)-octadecadienoylcarnitine [extracellular] | several | - | SLC22A5 | -
ODECRNte: Transport of L-Oleoylcarnitine | Na+ [cytosol] + octadecenoylcarnitine(5) [cytosol] -> Na+ [extracellular] + octadecenoylcarnitine(5) [extracellular] | several | - | SLC22A5 | -
STCRNte: Transport of O-Octadecanoyl-R-Carnitine | Na+ [cytosol] + stearoylcarnitine [cytosol] -> Na+ [extracellular] + stearoylcarnitine [extracellular] | several | - | SLC22A5 | -
PMTCRNte: Transport of L-Palmitoylcarnitine | L-palmitoylcarnitine [cytosol] + Na+ [cytosol] -> Na+ [extracellular] + L-palmitoylcarnitine [extracellular] | several | - | SLC22A5 | -
HDCECRNte: Transport of Palmitoleoyl-Carnitine | Na+ [cytosol] + palmitoleoyl-carnitine [cytosol] -> Na+ [extracellular] + palmitoleoyl-carnitine [extracellular] | several | - | SLC22A5 | -
BGLYte: Transport of Hippurate (Benzoylglycine), Extracellular | hippurate [cytosol] <-> hippurate [extracellular] | several | - | - | -
C04483t1: Transport of Deoxycholate | 3alpha,12alpha-dihydroxy-5beta-cholanate [cytosol] + ATP [cytosol] + H2O [cytosol] -> ADP [cytosol] + H+ [cytosol] + Pi [cytosol] + 3alpha,12alpha-dihydroxy-5beta-cholanate [extracellular] | several | - | ABCC3 | -
C04717td: Transport of 13(S)-HPODE, Diffusion | 13(S)-HPODE [cytosol] <-> 13(S)-HPODE [extracellular] | several | - | - | -
C05463t1: Transport of Taurodeoxycholate | ATP [cytosol] + H2O [cytosol] + taurodeoxycholate [cytosol] -> ADP [cytosol] + H+ [cytosol] + Pi [cytosol] + taurodeoxycholate [extracellular] | several | - | ABCC3 | -
CE1273t1: Transport of 5Beta-Cholestane-3Alpha, 7Alpha, 12Alpha, 24S, 25-Pentol, Active Transport | ATP [cytosol] + H2O [cytosol] + 5beta-cholestane-3alpha,7alpha,12alpha,24s,25-pentol [cytosol] -> ADP [cytosol] + H+ [cytosol] + Pi [cytosol] + 5beta-cholestane-3alpha,7alpha,12alpha,24s,25-pentol [extracellular] | several | - | ABCC3 | -
HGENTISt: Transport of Homogentisate | homogentisate [cytosol] <-> homogentisate [extracellular] | several | - | - | -
PCOLLG5HLYStd: Transport of Erythro-5-Hydroxy-L-Lysinium, Diffusion | L-hydroxylysine [cytosol] <-> L-hydroxylysine [extracellular] | several | - | - | -
URCANt: Transport of Urocanate | urocanate [cytosol] <-> urocanate [extracellular] | several | - | - | -
PCRESOLup: P-Cresol Uptake into the Liver | P-Cresol [extracellular] -> P-Cresol [cytosol] | several | - | - | 21343587
TREt: Transport of Trehalose, Reversible | trehalose [extracellular] <-> trehalose [cytosol] | several | - | - | 12065209
XOLEST183te: Transport of 1-Gamma-Linolenoyl-Cholesterol, Cholesterol-Ester (18:3, Delta 6, 9, 12) | 1-Gamma-Linolenoyl-Cholesterol, Cholesterol-Ester (18:3, Delta 6, 9, 12) [extracellular] <-> 1-Gamma-Linolenoyl-Cholesterol, Cholesterol-Ester (18:3, Delta 6, 9, 12) [cytosol] | several | - | - | -
XOLEST183tl: Intracellular Transport of 1-Gamma-Linolenoyl-Cholesterol, Cholesterol-Ester (18:3, Delta 6, 9, 12) | 1-Gamma-Linolenoyl-Cholesterol, Cholesterol-Ester (18:3, Delta 6, 9, 12) [cytosol] <-> 1-Gamma-Linolenoyl-Cholesterol, Cholesterol-Ester (18:3, Delta 6, 9, 12) [lysosome] | several | - | - | -
XOLEST182_HSte: Transport of 1-Gamma-Linolenoyl-Cholesterol, Cholesterol-Ester (18:2, Delta 9, 12) | 1-Linoleoyl-Cholesterol, Cholesterol-Ester (18:2, Delta 9, 12) [extracellular] <-> 1-Linoleoyl-Cholesterol, Cholesterol-Ester (18:2, Delta 9, 12) [cytosol] | several | - | - | -
XOLEST182tl: Intracellular Transport of 1-Linoleoyl-Cholesterol, Cholesterol-Ester (18:2, Delta 9, 12) | 1-Linoleoyl-Cholesterol, Cholesterol-Ester (18:2, Delta 9, 12) [cytosol] <-> 1-Linoleoyl-Cholesterol, Cholesterol-Ester (18:2, Delta 9, 12) [lysosome] | several | - | - | -
XOLEST181_HSte: Transport of 1-Vaccenoyl-Cholesterol, Cholesterol-Ester (18:1, Delta 11) | 1-Vaccenoyl-Cholesterol, Cholesterol-Ester (18:1, Delta 11) [extracellular] <-> 1-Vaccenoyl-Cholesterol, Cholesterol-Ester (18:1, Delta 11) [cytosol] | several | - | - | -
XOLEST181tl: Intracellular Transport of 1-Vaccenoyl-Cholesterol, Cholesterol-Ester (18:1, Delta 11) | 1-Vaccenoyl-Cholesterol, Cholesterol-Ester (18:1, Delta 11) [cytosol] <-> 1-Vaccenoyl-Cholesterol, Cholesterol-Ester (18:1, Delta 11) [lysosome] | several | - | - | -
XOLEST205_HSte: Transport of 1-Timnodnoyl-Cholesterol, Cholesterol-Ester (20:5, Delta 5, 8, 11, 14, 17) | 1-Timnodnoyl-Cholesterol, Cholesterol-Ester (20:5, Delta 5,8,11,14,17) [extracellular] <-> 1-Timnodnoyl-Cholesterol, Cholesterol-Ester (20:5, Delta 5,8,11,14,17) [cytosol] | several | - | - | -
XOLEST205tl: Intracellular Transport of 1-Timnodnoyl-Cholesterol, Cholesterol-Ester (20:5, Delta 5, 8, 11, 14, 17) | 1-Timnodnoyl-Cholesterol, Cholesterol-Ester (20:5, Delta 5,8,11,14,17) [cytosol] <-> 1-Timnodnoyl-Cholesterol, Cholesterol-Ester (20:5, Delta 5,8,11,14,17) [lysosome] | several | - | - | -
XOLEST204_HSte: Transport of Cholesteryl Arachidonate, Cholesterol-Ester (20:4, Delta 5, 8, 11, 14) | Cholesteryl Arachidonate, Cholesterol-Ester (20:4, Delta 5,8,11,14) [extracellular] <-> Cholesteryl Arachidonate, Cholesterol-Ester (20:4, Delta 5,8,11,14) [cytosol] | several | - | - | -
XOLEST204tl: Intracellular Transport of Cholesteryl Arachidonate, Cholesterol-Ester (20:4, Delta 5, 8, 11, 14) | Cholesteryl Arachidonate, Cholesterol-Ester (20:4, Delta 5,8,11,14) [cytosol] <-> Cholesteryl Arachidonate, Cholesterol-Ester (20:4, Delta 5,8,11,14) [lysosome] | several | - | - | -
XOLEST226_HSte: Transport of Cholesteryl Docosahexanoate, Cholesterol-Ester (22:6, Delta 4, 7, 10, 13, 16, 19) | Cholesteryl Docosahexanoate, Cholesterol-Ester (22:6, Delta 4,7,10,13,16,19) [extracellular] <-> Cholesteryl Docosahexanoate, Cholesterol-Ester (22:6, Delta 4,7,10,13,16,19) [cytosol] | several | - | - | -
XOLEST226tl: Intracellular Transport of Cholesteryl Docosahexanoate, Cholesterol-Ester (22:6, Delta 4, 7, 10, 13, 16, 19) | Cholesteryl Docosahexanoate, Cholesterol-Ester (22:6, Delta 4,7,10,13,16,19) [cytosol] <-> Cholesteryl Docosahexanoate, Cholesterol-Ester (22:6, Delta 4,7,10,13,16,19) [lysosome] | several | - | - | -
DHCHOLESTANATEATP: Transport of 3Alpha, 7Alpha-Dihydroxy-5Beta-Cholestanate, Active Transport | 3alpha,7alpha-dihydroxy-5beta-cholestanate [cytosol] + ATP [cytosol] + H2O [cytosol] -> ADP [cytosol] + H+ [cytosol] + Pi [cytosol] + 3alpha,7alpha-dihydroxy-5beta-cholestanate [extracellular] | several | - | ABCC3 | 19498215
THCHOLSTOICATP: Transport of 3Alpha, 7Alpha, 12Alpha-Trihydroxy-5Beta-Cholestanoate, Active Transport | 3alpha,7alpha,12alpha-trihydroxy-5beta-cholestanate [cytosol] + ATP [cytosol] + H2O [cytosol] -> ADP [cytosol] + H+ [cytosol] + Pi [cytosol] + 3alpha,7alpha,12alpha-trihydroxy-5beta-cholestanate [extracellular] | several | - | ABCC3 | 19498215
THCHOLSTOICt: Transport of 3Alpha, 7Alpha, 12Alpha-Trihydroxy-5Beta-Cholestanoate, Sodium Symport | 3alpha,7alpha,12alpha-trihydroxy-5beta-cholestanate [cytosol] + Na+ [cytosol] <-> Na+ [extracellular] + 3alpha,7alpha,12alpha-trihydroxy-5beta-cholestanate [extracellular] | several | - | SLC10A1 | 19498215
XOL7AH3ATP: Transport of 5Beta-Cholestane-3Alpha, 7Alpha, 26-Triol, Active Transport | 5beta-cholestane-3alpha,7alpha,26-triol [cytosol] + ATP [cytosol] + H2O [cytosol] -> ADP [cytosol] + H+ [cytosol] + Pi [cytosol] + 5beta-cholestane-3alpha,7alpha,26-triol [extracellular] | several | - | ABCC3 | 19498215
XOL7AONEATP: Transport of 7Alpha-Hydroxycholest-4-En-3-One, Active Transport | 7alpha-hydroxycholest-4-en-3-one [cytosol] + ATP [cytosol] + H2O [cytosol] -> ADP [cytosol] + H+ [cytosol] + Pi [cytosol] + 7alpha-hydroxycholest-4-en-3-one [extracellular] | several | - | ABCC3 | 19498215
XOLDIOLONEATP: Transport of 7Alpha, 12Alpha-Dihydroxycholest-4-En-3-One, Active Transport | 7alpha,12alpha-dihydroxycholest-4-en-3-one [cytosol] + ATP [cytosol] + H2O [cytosol] -> ADP [cytosol] + H+ [cytosol] + Pi [cytosol] + 7alpha,12alpha-dihydroxycholest-4-en-3-one [extracellular] | several | - | ABCC3 | 19498215
7KILTCHOLATP: Transport of 7-Ketolithocholate, Active Transport | ATP [cytosol] + H2O [cytosol] + 7-Ketolithocholate [cytosol] -> ADP [cytosol] + H+ [cytosol] + Pi [cytosol] + 7-Ketolithocholate [extracellular] | several | - | ABCC3 | 19498215
PHPYRte: Transport of Phenylpyruvate via Proton Symport | H+ [extracellular] + phenylpyruvate [extracellular] <-> H+ [cytosol] + phenylpyruvate [cytosol] | several | - | SLC16A7 or SLC16A3 or SLC16A1 | 4418160
PHPYRtm: Transport of Phenylpyruvate via Proton Symport, Mitochondrial | H+ [mitochondria] + phenylpyruvate [mitochondria] <-> H+ [cytosol] + phenylpyruvate [cytosol] | several | - | MPC1 and MPC2 | 22883228, 25748677
12HPETUPKt: Transport of 12-Hydroperoxyeicosa-5, 8, 10, 14-Tetraenoate, by Diffusion | 12(S)-HPETE [extracellular] -> 12(S)-HPETE [cytosol] | several | - | - | 17494091, 17164132, 8593700
15HPETUPKt: Transport of 15(S)-HPETE, Diffusion | 15(S)-HPETE [extracellular] -> 15(S)-HPETE [cytosol] | several | - | - | 17494091, 17164132, 8593700
AK2LGCHOLABCt: 1-Alkyl 2-Acylglycerol 3-Phosphocholine Transport | 1-alkyl-2-lysoglycerol-3-phosphocholine [cytosol] + ATP [cytosol] + H2O [cytosol] -> 1-alkyl-2-lysoglycerol-3-phosphocholine [extracellular] + ADP [cytosol] + H+ [cytosol] + Pi [cytosol] | several | 3.6.3.44, 3.6.3.1 | ATP8B1 | 9070263, 11355874, 25947375
CE2537ABCt: Transport of 15-Hydroxy- (8Z, 11Z, 13E)-Eicosatrienoate, Active | ATP [cytosol] + H2O [cytosol] + 15(S)-HETrE [extracellular] -> 15(S)-HETrE [cytosol] + ADP [cytosol] + H+ [cytosol] + Pi [cytosol] | several | - | SLC27A5 or SLC27A1 or SLC27A2 or SLC27A3 or SLC27A4 | 16868315, 17901542, 17495600
CE7172UPKt: Transport of 14, 15-DIHETE, Diffusion | 14,15-DiHETE [extracellular] -> 14,15-DiHETE [cytosol] | several | - | - | 17494091, 17164132, 8593700
PAFABCt: Transport of 1-Alkyl 2-Acteylglycerol 3-Phosphocholine | 2-acetyl-1-alkyl-sn-glycero-3-phosphocholine [cytosol] + ATP [cytosol] + H2O [cytosol] -> 2-acetyl-1-alkyl-sn-glycero-3-phosphocholine [extracellular] + ADP [cytosol] + H+ [cytosol] + Pi [cytosol] | several | 3.6.3.44, 3.6.3.1 | ATP8B1 | 9070263, 11355874, 25947375
DIGALSGALSIDEATPte: Extracellular Transport of Digalactosylceramidesulfate, Active Transport | ATP [cytosol] + digalactosylceramidesulfate [cytosol] + H2O [cytosol] -> ADP [cytosol] + digalactosylceramidesulfate [extracellular] + H+ [cytosol] + Pi [cytosol] | several | 3.6.3.44 | ABCC1 | -
SPHMYLN_HsATPte: Extracellular Transport of Sphingomyeline, Active Transport | ATP [cytosol] + H2O [cytosol] + SM pool [cytosol] -> ADP [cytosol] + H+ [cytosol] + Pi [cytosol] + SM pool [extracellular] | several | 3.6.3.44 | ABCC1 | -
2HYOXPLCte: 2-Hydroxyphenylacetate Proton Symport, Cytosol | 2-hydroxyphenylacetate [cytosol] + H+ [cytosol] <-> H+ [extracellular] + 2-hydroxyphenylacetate [extracellular] | several | 3.6.3.44 | SLC16A1 | 15686408
2OBUTt: Transport by Monocarboxylate Transporter-2 into Extracellular Space | H+ [extracellular] + 2-oxobutyrate [extracellular] <-> 2-oxobutyrate [cytosol] + H+ [cytosol] | several | - | SLC16A7 | 9786900
HMR_5348 | 2-oxobutyrate [cytosol] + H+ [cytosol] -> 2-oxobutyrate [mitochondria] + H+ [mitochondria] | several | - | SLC16A7 or SLC16A3 or SLC16A1 or SLC16A4 or SLC16A5 | 12107270, 12739169, 12829793, 17245649, 18375207, 8476015, 8557697, 9786900
HMR_5349 | 2-oxobutyrate [mitochondria] + H+ [inner mitochondria] -> 2-oxobutyrate [cytosol] + H+ [mitochondria] | several | - | SLC16A7 or SLC16A3 or SLC16A1 or SLC16A4 or SLC16A5 | 17603022, 6240978, 7876265
PPP9ABCte: Transport by ABCg2 into Extracellular Space | ATP [cytosol] + H2O [cytosol] + protoporphyrin [cytosol] -> ADP [cytosol] + H+ [cytosol] + Pi [cytosol] + protoporphyrin [extracellular] | several | 3.6.3.44 | ABCG2 | 20705604